Glyoxylate and dicarboxylate metabolism in Parasporobacterium paucivorans
Subsystem of 115544.0 (lanl/friendlyNets), a genome-scale metabolic model of Parasporobacterium paucivorans. It holds 5 reactions and 9 genes.
The model file names no subsystems; reactions are grouped by the subsystem or pathway that their identifiers have in BiGG, VMH, KEGG or MetaCyc, so a group may be only a fragment of its pathway.

- (R)-3-Hydroxybutanoyl-CoA <=> Crotonyl-CoA + H2O in the cytosol. (3R)-3-Hydroxybutanoyl-CoA hydro-lyase (EC 4.2.1.55), encoded by SHJ11017.1.
- Tartrate => H2O + Oxaloacetate in the cytosol. (R,R)-tartrate hydro-lyase (oxaloacetate-forming) (EC 4.2.1.32), encoded by SHI45884.1 or SHI45922.1.
- 2 H2O + O2 => 2 H2O2 in the cytosol. hydrogen-peroxide:hydrogen-peroxide oxidoreductase (EC 1.11.1.21, 1.11.1.6), encoded by SHJ19420.1.
- NAD + Formate => NADH + CO2 in the cytosol. Formate:NAD+ oxidoreductase (EC 1.17.1.9, 1.2.1.2), encoded by SHI88760.1 or SHI30100.1 or SHI88713.1 or SHJ33647.1.
- 2-Phosphoglycolate + H2O => Glycolate + Phosphate in the cytosol. 2-Phosphoglycolate phosphohydrolase (EC 3.1.3.18), encoded by SHJ22635.1.

Genes: SHJ11017.1, SHI45884.1, SHI45922.1, SHJ19420.1, SHI88760.1, SHI30100.1, SHI88713.1, SHJ33647.1, SHJ22635.1